KBase model GCF_000590475.1: genome-scale metabolic model of Stutzerimonas stutzeri

The model has 1260 reactions, 1143 metabolites and 988 genes. Metabolites by compartment: cytosol 1039, extracellular space 104.
The model file names no subsystems; reactions are grouped by the subsystem or pathway that their identifiers have in BiGG, VMH, KEGG or MetaCyc, so a group may be only a fragment of its pathway.

Subsystems (reactions, genes):
- Reactions with no subsystem: 217, 221
- Exchange and demand reactions: 107, 0
- Glycerophospholipid metabolism: 105, 22
- Transport: 63, 66
- Purine metabolism: 45, 49
- Transport, Inner Membrane: 37, 58
- Pyrimidine metabolism: 33, 38
- Fatty acid biosynthesis: 30, 25
- Arginine and proline metabolism: 29, 30
- Porphyrin and chlorophyll metabolism: 29, 23
- Glycine, serine and threonine metabolism: 23, 43
- Glycolysis / Gluconeogenesis: 21, 31
- Cysteine and methionine metabolism: 20, 18
- Phenylalanine, tyrosine and tryptophan biosynthesis: 19, 20
- Lipopolysaccharide biosynthesis: 18, 13
- Fatty acid elongation: 17, 14
- Folate biosynthesis: 15, 11
- Valine, leucine and isoleucine degradation: 15, 24
- Ubiquinone and other terpenoid-quinone biosynthesis: 15, 20
- Pentose phosphate pathway: 15, 20
- Glyoxylate and dicarboxylate metabolism: 14, 28
- Pyruvate metabolism: 13, 19
- Oxidative Phosphorylation: 13, 27
- Terpenoid backbone biosynthesis: 13, 8
- Alanine, aspartate and glutamate metabolism: 13, 26
- Pantothenate and CoA biosynthesis: 12, 12
- Propanoate metabolism: 12, 10
- Histidine metabolism: 11, 16
- Citrate cycle (TCA cycle): 10, 12
- Phenylalanine metabolism: 10, 18
- Valine, leucine and isoleucine biosynthesis: 10, 10
- Amino sugar and nucleotide sugar metabolism: 10, 12
- Lipopolysaccharide Biosynthesis / Recycling: 10, 3
- Vitamin B6 metabolism: 9, 10
- Riboflavin metabolism: 9, 6
- Nicotinate and nicotinamide metabolism: 9, 12
- Fructose and mannose metabolism: 8, 9
- Starch and sucrose metabolism: 8, 10
- One carbon pool by folate: 8, 6
- Lysine biosynthesis: 8, 5
- Peptidoglycan biosynthesis: 7, 5
- Nitrogen metabolism: 7, 11
- Glutathione metabolism: 6, 11
- Inorganic Ion Transport and Metabolism: 6, 12
- Streptomycin biosynthesis: 6, 11
- beta-Alanine metabolism: 6, 14
- Thiamine metabolism: 6, 5
- Benzoate degradation: 5, 8
- Ascorbate and aldarate metabolism: 5, 5
- Fatty Acid Degradation: 5, 15
- Sulfur metabolism: 5, 6
- Alternate Carbon Metabolism: 5, 5
- Cofactor and Prosthetic Group Biosynthesis: 4, 5
- Transport, extracellular: 4, 7
- Lysine degradation: 3, 6
- Carotenoid biosynthesis: 3, 1
- Pentose and glucuronate interconversions: 3, 4
- Carbon fixation in photosynthetic organisms: 3, 3
- Galactose metabolism: 3, 7
- Citric Acid Cycle: 3, 5
- D-Glutamine and D-glutamate metabolism: 3, 3
- Biotin metabolism: 3, 3
- Synthesis and degradation of ketone bodies: 3, 8
- Glycerolipid metabolism: 3, 8
- Cysteine Metabolism: 2, 4
- glycerol-3-phosphate to cytochrome bo oxidase electron transfer: 2, 1
- Lipid A-core biosynthesis (E. coli K-12): 2, 2
- Taurine and hypotaurine metabolism: 2, 2
- Transport, Vacuolar: 2, 3
- Inositol phosphate metabolism: 2, 2
- Methane metabolism: 2, 2
- Transport, Outer Membrane Porin: 2, 3
- Aminobenzoate degradation: 2, 2
- superpathway of chorismate metabolism: 2, 1
- adenosylcobalamin biosynthesis II (aerobic): 2, 2
- D-Alanine metabolism: 2, 1
- aerobic respiration I (cytochrome c): 2, 5
- long-chain fatty acid activation: 2, 7
- Biosynthesis of siderophore group nonribosomal peptides: 1, 3
- superpathway of (Kdo)2-lipid A biosynthesis: 1, 1
- (aminomethyl)phosphonate degradation: 1, 1
- Amino acids and related molecules: 1, 1
- Purine and Pyrimidine Biosynthesis: 1, 1
- poly(ribitol phosphate) wall teichoic acid biosynthesis I (B. subtilis): 1, 1
- Cyanoamino acid metabolism: 1, 2
- glycerol degradation I: 1, 1
- catechol degradation to beta-ketoadipate: 1, 1
- superpathway of phospholipid biosynthesis I (bacteria): 1, 3
- Peptidoglycan Metabolism: 1, 1
- superoxide radicals degradation: 1, 3
- choline-O-sulfate degradation: 1, 1
- TCA cycle VII (acetate-producers): 1, 1
- Oxidoreduction of electron transfer metabolites: 1, 14
- rubber biosynthesis: 1, 1
- Alanine and Aspartate Metabolism: 1, 2
- ATP biosynthesis: 1, 5
- Butanoate metabolism: 1, 7
- superpathway of methylglyoxal degradation: 1, 1
- enterobacterial common antigen biosynthesis: 1, 1
- Selenocompound metabolism: 1, 2
- L-valine degradation I: 1, 1
- Valine, leucine, and isoleucine metabolism: 1, 7
- Carbon fixation pathways in prokaryotes: 1, 4
- superpathway of cytosolic glycolysis (plants), pyruvate dehydrogenase and TCA cycle: 1, 3
- Channel-type facilitator: 1, 2
- Styrene degradation: 1, 1
- trehalose biosynthesis I: 1, 1
- Nucleotide Metabolism: 1, 1
- superpathway of histidine, purine, and pyrimidine biosynthesis: 1, 1
- Tryptophan metabolism: 1, 1
- Respiration: 1, 3
- superpathway of purine nucleotides de novo biosynthesis II: 1, 1
- pentose phosphate pathway (oxidative branch) I: 1, 2
- Fatty acid activation: 1, 7
- Teichoic acid biosynthesis: 1, 0
- Threonine and Lysine Metabolism: 1, 0
- L-leucine degradation I: 1, 0
- L-lysine biosynthesis I: 1, 0
- Lipids: 1, 0
- Fatty acid synthesis: 1, 0

Biomass reaction GramNegativeBiomass auto biomass: 35.5403 H2O + 40.1102 ATP + 0.00309647 NAD + 0.00309647 NADP + 0.00309647 CoA + 0.00309647 FAD + 0.00309647 Pyridoxal phosphate + 0.00309647 S-Adenosyl-L-methionine + 0.219088 L-Glutamate + 0.00309647 Heme + 0.00309647 Mn2+ + 0.50987 Glycine + 0.00309647 Zn2+ + 0.427934 L-Alanine + 0.135407 GTP + 0.285438 L-Lysine + 0.200831 L-Aspartate + 0.00309647 GSH + 0.00309647 Sulfate + 0.246697 L-Arginine + 0.0841036 CTP + 0.219088 L-Glutamine + 0.179456 L-Serine + 0.00309647 TPP + 0.00309647 Cu2+ + 0.127801 L-Methionine + 0.0908319 UTP + 0.00309647 Ca2+ + 0.0472019 L-Tryptophan + 0.154519 L-Phenylalanine + 0.120677 L-Tyrosine + 0.0761465 L-Cysteine + 0.00309647 Tetrahydrofolate + 0.00309647 Cl- + 0.375389 L-Leucine + 0.0126229 dATP + 0.00309647 Putrescine + 0.0792636 L-Histidine + 0.184355 L-Proline + 0.200831 L-Asparagine + 0.00309647 Co2+ + 0.352233 L-Valine + 0.211073 L-Threonine + 0.00309647 Calomide + 0.00309647 10-Formyltetrahydrofolate + 0.00309647 K+ + 0.00309647 Riboflavin + 0.0194149 dGTP + 0.00309647 Mg + 0.00309647 Spermidine + 0.241799 L-Isoleucine + 0.00309647 5-Methyltetrahydrofolate + 0.0194149 dCTP + 0.0126229 TTP + 0.00309647 Siroheme + 0.0250106 Bactoprenyl diphosphate + 0.00309647 Fe2+ + 0.00309647 fe3 + 0.00309647 ACP + 0.00309647 2-Demethylmenaquinone 8 + 0.0250106 core oligosaccharide lipid A + 0.00309647 Menaquinone 8 + 0.010648 phosphatidylethanolamine dioctadecanoyl + 0.010648 Phosphatidylglycerol dioctadecanoyl + 0.00309647 Ubiquinone-8 + 0.0250106 Peptidoglycan polymer (n subunits) + 0.010648 Diisoheptadecanoylphosphatidylethanolamine + 0.010648 Dianteisoheptadecanoylphosphatidylethanolamine + 0.010648 Diisoheptadecanoylphosphatidylglycerol + 0.010648 Dianteisoheptadecanoylphosphatidylglycerol + 0.010648 Stearoylcardiolipin (B. subtilis) + 0.010648 Isoheptadecanoylcardiolipin (B. subtilis) + 0.010648 Anteisoheptadecanoylcardiolipin (B. subtilis) + Protein biosynthesis + DNA replication + RNA transcription => 40 ADP + 39.9969 Phosphate + 0.484594 PPi + 40 H+ + 0.00309647 Dimethylbenzimidazole + 0.00309647 Cobinamide + Biomass + 0.00309647 apo-ACP + 0.0250106 Peptidoglycan polymer (n-1 subunits)